One subsystem of EMBL GEMs Catonella morbi ATCC 51271, a genome-scale metabolic model of Catonella morbi ATCC 51271: 4 reactions and 3 genes.
The model file names no subsystems; reactions are grouped by the subsystem or pathway that their identifiers have in BiGG, VMH, KEGG or MetaCyc, so a group may be only a fragment of its pathway.

1. Malic enzyme (NAD), EC 1.1.1.39
   L-Malate + NAD+ => CO2 + NADH + Pyruvate  (cytosol)
   Genes: WP_035039985.1

2. Malic enzyme (NADP), EC 1.1.1.40
   L-Malate + NADP+ => CO2 + NADPH + Pyruvate  (cytosol)
   Genes: WP_035039985.1

3. Inorganic diphosphatase, EC 3.6.1.1
   H2O + Diphosphate => H+ + 2 Phosphate  (cytosol)
   Genes: WP_023353716.1

4. Phosphoenolpyruvate carboxykinase, EC 4.1.1.49
   ATP + Oxaloacetate => ADP + CO2 + Phosphoenolpyruvate  (cytosol)
   Genes: WP_023354697.1

Subsystem: Anaplerotic Reactions